Pentose and glucuronate interconversions in an organism that the file does not name
Subsystem of Faecalibacterium_cf (ChildrenGutMicrobialGEMs), a genome-scale metabolic model of an organism that the file does not name. It holds 6 reactions.

1. D-Galacturonate ketol-isomerase, EC 5.3.1.12
   D-Galacturonate ⇌ D-Tagaturonate  (cytosol)

2. D-Altronate:NAD+ 3-oxidoreductase, EC 1.1.1.58
   NAD + D-Altronate ⇌ H+ + NADH + D-Tagaturonate  (cytosol)

3. D-mannonate hydro-lyase, EC 4.2.1.8
   D-Mannonate → H2O + 2-keto-3-deoxygluconate  (cytosol)

4. D-Mannonate:NAD+ 5-oxidoreductase, EC 1.1.1.57
   NAD + D-Mannonate ⇌ H+ + NADH + D-Fructuronate  (cytosol)

5. D-Glucuronate ketol-isomerase, EC 5.3.1.12
   Glucuronate ⇌ D-Fructuronate  (cytosol)

6. UTP:alpha-D-glucose-1-phosphate uridylyltransferase, EC 2.7.7.9
   Glucose-1-phosphate + UTP ⇌ PPi + UDP-glucose  (cytosol)